Metabolic pathways - Chondrocystis sp. NIES-4102 (part 3 of 6)
KEGG pathway chon01100
Organism: Chondrocystis sp. NIES-4102 (Prokaryotes > Bacteria > Cyanobacteriota > Chondrocystis)
Derived from the reference map by orthology, which does not show that the pathway is active here.

Lipoic acid biosynthesis, plants and bacteria, octanoyl-ACP => dihydrolipoyl-E2/H (module M00881, complete in this genome):
(4) [Glycine cleavage system H]-N6-octanoyl-L-lysine <=> Dihydrolipoylprotein. [Glycine cleavage system H]-N6-octanoyl-L-lysine + [Fe-S] cluster scaffold protein carrying a [4Fe-4S]2+ cluster + 2 S-Adenosyl-L-methionine + 2 Reduced [2Fe-2S] ferredoxin + 8 H+ <=> Dihydrolipoylprotein + [Fe-S] cluster scaffold protein + 2 Hydrogen sulfide + 4 Fe2+ + 2 L-Methionine + 2 5'-Deoxyadenosine + 2 Oxidized [2Fe-2S] ferredoxin (R12424, EC 2.8.1.8). Catalysed by lipoyl synthase: NIES4102_23220, NIES4102_29220.

Zeaxanthin biosynthesis, lycopene => beta-carotene => zeaxanthin (module M01045, complete in this genome):
(1) Lycopene <=> gamma-Carotene (R05341, EC 5.5.1.19). Catalysed by lycopene cyclase CruA: NIES4102_14080; lycopene cyclase CruP: NIES4102_01530.
(2) gamma-Carotene <=> beta-Carotene (R03824, EC 5.5.1.19). Catalysed by lycopene cyclase CruA: NIES4102_14080; lycopene cyclase CruP: NIES4102_01530.
(3) beta-Carotene => beta-Cryptoxanthin. beta-Carotene + 2 Reduced ferredoxin + H+ + Oxygen <=> beta-Cryptoxanthin + 2 Oxidized ferredoxin + H2O (R07558, EC 1.14.13.-). Catalysed by beta-carotene hydroxylase: NIES4102_32480.
(4) beta-Cryptoxanthin => Zeaxanthin. beta-Cryptoxanthin + 2 Reduced ferredoxin + H+ + Oxygen <=> Zeaxanthin + 2 Oxidized ferredoxin + H2O (R07559, EC 1.14.13.-). Catalysed by beta-carotene hydroxylase: NIES4102_32480.

C10-C20 isoprenoid biosynthesis, bacteria (module M00364, complete in this genome):
(1) Dimethylallyl diphosphate + Isopentenyl diphosphate <=> Geranyl diphosphate. Dimethylallyl diphosphate + Isopentenyl diphosphate <=> Diphosphate + Geranyl diphosphate (R01658, EC 2.5.1.1). Catalysed by geranylgeranyl diphosphate synthase, type II: NIES4102_04240.
(2) Geranyl diphosphate + Isopentenyl diphosphate <=> trans,trans-Farnesyl diphosphate. Geranyl diphosphate + Isopentenyl diphosphate <=> Diphosphate + trans,trans-Farnesyl diphosphate (R02003, EC 2.5.1.10). Catalysed by geranylgeranyl diphosphate synthase, type II: NIES4102_04240.
(3) trans,trans-Farnesyl diphosphate + Isopentenyl diphosphate <=> Geranylgeranyl diphosphate. trans,trans-Farnesyl diphosphate + Isopentenyl diphosphate <=> Diphosphate + Geranylgeranyl diphosphate (R02061, EC 2.5.1.29). Catalysed by geranylgeranyl diphosphate synthase, type II: NIES4102_04240.

Proline biosynthesis, glutamate => proline (module M00015, complete in this genome):
(1) L-Glutamate <=> L-Glutamyl 5-phosphate. ATP + L-Glutamate <=> ADP + L-Glutamyl 5-phosphate (R00239, EC 2.7.2.11). Catalysed by glutamate 5-kinase: NIES4102_16110.
(2) L-Glutamyl 5-phosphate <=> L-Glutamate 5-semialdehyde. L-Glutamate 5-semialdehyde + Orthophosphate + NADP+ <=> L-Glutamyl 5-phosphate + NADPH + H+ (R03313, EC 1.2.1.41). Catalysed by glutamate-5-semialdehyde dehydrogenase: NIES4102_10720, NIES4102_24970.
(3) L-Glutamate 5-semialdehyde <=> (S)-1-Pyrroline-5-carboxylate. L-Glutamate 5-semialdehyde <=> (S)-1-Pyrroline-5-carboxylate + H2O (R03314). Non-enzymatic.
(4) (S)-1-Pyrroline-5-carboxylate <=> L-Proline. L-Proline + NADP+ <=> (S)-1-Pyrroline-5-carboxylate + NADPH + H+ (R01251, EC 1.5.1.2). Catalysed by pyrroline-5-carboxylate reductase: proC (NIES4102_02440).

Sulfoquinovosyldiacylglycerol (SQDG) biosynthesis, glucose-1P => SQDG (module M01048, complete in this genome):
(1) D-Glucose 1-phosphate <=> UDP-glucose. Reaction R00289 (NIES4102_38440, NIES4102_28870), as in step 3 of module M00549.
(2) UDP-glucose <=> UDP-6-sulfoquinovose. UDP-glucose + Sulfite <=> UDP-6-sulfoquinovose + H2O (R05775, EC 3.13.1.1). Catalysed by UDP-sulfoquinovose synthase: wcaG_2 (NIES4102_14300).
(3) UDP-6-sulfoquinovose + 1,2-Diacyl-sn-glycerol <=> Sulfoquinovosyldiacylglycerol. UDP-6-sulfoquinovose + 1,2-Diacyl-sn-glycerol <=> Sulfoquinovosyldiacylglycerol + UDP (R06867). Catalysed by sulfoquinovosyltransferase: NIES4102_08360.

GDP-Man biosynthesis, Fru-6P => GDP-Man (module M01000, complete in this genome):
(1) D-Fructose 6-phosphate <=> D-Mannose 6-phosphate. D-Mannose 6-phosphate <=> D-Fructose 6-phosphate (R00772, EC 5.3.1.8). Catalysed by mannose-6-phosphate isomerase: manA1 (NIES4102_36900), NIES4102_37200.
(2) D-Mannose 6-phosphate <=> D-Mannose 1-phosphate (R01818, EC 5.4.2.8). Catalysed by mannose-1-phosphate guanylyltransferase / phosphomannomutase: NIES4102_19620.
(3) D-Mannose 1-phosphate <=> GDP-mannose. GTP + D-Mannose 1-phosphate <=> Diphosphate + GDP-mannose (R00885, EC 2.7.7.13). Catalysed by mannose-1-phosphate guanylyltransferase: NIES4102_31200; mannose-1-phosphate guanylyltransferase / phosphomannomutase: NIES4102_19620.

Cysteine biosynthesis, serine => cysteine (module M00021, complete in this genome):
(1) L-Serine <=> O-Acetyl-L-serine. L-Serine + Acetyl-CoA <=> O-Acetyl-L-serine + CoA (R00586, EC 2.3.1.30). Catalysed by serine O-acetyltransferase: NIES4102_01280, NIES4102_01290, NIES4102_12460, NIES4102_38320.
(2) O-Acetyl-L-serine + Hydrogen sulfide <=> L-Cysteine. O-Acetyl-L-serine + Hydrogen sulfide <=> L-Cysteine + Acetate (R00897, EC 2.5.1.47). Catalysed by cysteine synthase: cysK (NIES4102_02310), NIES4102_19350.

Assimilatory nitrate reduction, nitrate => ammonia (module M00531, complete in this genome):
(1) Nitrate <=> Nitrite. Nitrite + H2O + 2 Oxidized ferredoxin <=> Nitrate + 2 Reduced ferredoxin (R00791, EC 1.7.7.2). Catalysed by ferredoxin-nitrate reductase: narB (NIES4102_22310).
(2) Nitrite <=> Ammonia. Ammonia + 2 H2O + 6 Oxidized ferredoxin <=> Nitrite + 6 Reduced ferredoxin + 6 H+ (R00790, EC 1.7.7.1). Catalysed by ferredoxin-nitrite reductase: NIES4102_02000.

Proline degradation, proline => glutamate (module M00970, complete in this genome):
(1) L-Proline <=> (S)-1-Pyrroline-5-carboxylate. L-Proline + Quinone <=> (S)-1-Pyrroline-5-carboxylate + Hydroquinone (R01253, EC 1.5.5.2). Catalysed by RHH-type transcriptional regulator, proline utilization regulon repressor / proline dehydrogenase / delta 1-pyrroline-5-carboxylate dehydrogenase: putA (NIES4102_11590).
(2) (S)-1-Pyrroline-5-carboxylate <=> L-Glutamate 5-semialdehyde. L-Glutamate 5-semialdehyde <=> (S)-1-Pyrroline-5-carboxylate + H2O (R03314). Non-enzymatic.
(3) L-Glutamate 5-semialdehyde <=> L-Glutamate. L-Glutamate 5-semialdehyde + NADP+ + H2O <=> L-Glutamate + NADPH + H+ (R13148, EC 1.2.1.88). Catalysed by RHH-type transcriptional regulator, proline utilization regulon repressor / proline dehydrogenase / delta 1-pyrroline-5-carboxylate dehydrogenase: putA.

GDP-L-Fuc biosynthesis, GDP-Man => GDP-L-Fuc (module M01016, complete in this genome):
(1) GDP-mannose <=> GDP-4-dehydro-6-deoxy-D-mannose. GDP-mannose <=> GDP-4-dehydro-6-deoxy-D-mannose + H2O (R00888, EC 4.2.1.47). Catalysed by GDPmannose 4,6-dehydratase: NIES4102_00420.
(2) GDP-4-dehydro-6-deoxy-D-mannose <=> GDP-L-fucose. GDP-L-fucose + NADP+ <=> GDP-4-dehydro-6-deoxy-D-mannose + NADPH + H+ (R05692, EC 1.1.1.271). Catalysed by GDP-L-fucose synthase: wcaG_1 (NIES4102_00430).

UDP-GlcA/GalA biosynthesis, UDP-Glc => UDP-GlcA => UDP-GalA (module M00999, complete in this genome):
(1) UDP-glucose <=> UDP-glucuronate. UDP-glucose + H2O + 2 NAD+ <=> UDP-glucuronate + 2 NADH + 2 H+ (R00286, EC 1.1.1.22). Catalysed by UDPglucose 6-dehydrogenase: NIES4102_20350.
(2) UDP-glucuronate <=> UDP-D-galacturonate (R01385, EC 5.1.3.6). Catalysed by UDP-glucuronate 4-epimerase: NIES4102_10320.

Cobalamin biosynthesis, anaerobic, uroporphyrinogen III => sirohydrochlorin => cobyrinate a,c-diamide (module M00924, partly present):
(1) Uroporphyrinogen III <=> Precorrin 2. 2 S-Adenosyl-L-methionine + Uroporphyrinogen III <=> 2 S-Adenosyl-L-homocysteine + Precorrin 2 (R03194, EC 2.1.1.107). Catalysed by uroporphyrin-III C-methyltransferase: NIES4102_06090; uroporphyrinogen III methyltransferase / synthase: NIES4102_06360.
(2) Precorrin 2 <=> Sirohydrochlorin. Reaction R03947. No gene is listed for this step.
(3) Sirohydrochlorin <=> Cobalt-sirohydrochlorin. Sirohydrochlorin + Cobalt ion <=> Cobalt-sirohydrochlorin + 2 H+ (R05807, EC 4.99.1.3). Catalysed by sirohydrochlorin cobaltochelatase: NIES4102_06100, NIES4102_21920.
(4) Cobalt-sirohydrochlorin <=> Cobalt-factor III. Cobalt-sirohydrochlorin + S-Adenosyl-L-methionine <=> Cobalt-factor III + S-Adenosyl-L-homocysteine (R05808, EC 2.1.1.151). Catalysed by precorrin-2/cobalt-factor-2 C20-methyltransferase: NIES4102_08660.
(5) Cobalt-factor III <=> Cobalt-precorrin 4. S-Adenosyl-L-methionine + Cobalt-factor III + Reduced acceptor <=> S-Adenosyl-L-homocysteine + Cobalt-precorrin 4 + Acceptor (R11580, EC 2.1.1.272). Catalysed by cobalt-precorrin 5A hydrolase / cobalt-factor III methyltransferase / precorrin-3B C17-methyltransferase: NIES4102_18480.
(6) Cobalt-precorrin 4 <=> Cobalt-precorrin 5A. Cobalt-precorrin 4 + S-Adenosyl-L-methionine <=> Cobalt-precorrin 5A + S-Adenosyl-L-homocysteine (R05810, EC 2.1.1.271). Catalysed by precorrin-4/cobalt-precorrin-4 C11-methyltransferase: NIES4102_27040.
(7) Cobalt-precorrin 5A <=> Cobalt-precorrin 5B. Cobalt-precorrin 5A + H2O <=> Cobalt-precorrin 5B + Acetaldehyde (R07772, EC 3.7.1.12). Catalysed by cobalt-precorrin 5A hydrolase / cobalt-factor III methyltransferase / precorrin-3B C17-methyltransferase: NIES4102_18480.
(8) Cobalt-precorrin 5B <=> Cobalt-precorrin 6. Cobalt-precorrin 5B + S-Adenosyl-L-methionine <=> Cobalt-precorrin 6 + S-Adenosyl-L-homocysteine (R07773, EC 2.1.1.195). Catalysed by cobalt-precorrin-5B (C1)-methyltransferase: NIES4102_38530.
(9) Cobalt-precorrin 6 <=> Cobalt-dihydro-precorrin 6. Cobalt-precorrin 6 + NADH + H+ <=> Cobalt-dihydro-precorrin 6 + NAD+ (R05812, EC 1.3.1.106). Catalysed by precorrin-6A/cobalt-precorrin-6A reductase: NIES4102_08680.
(10) Cobalt-dihydro-precorrin 6 <=> Cobalt-precorrin 7. Cobalt-dihydro-precorrin 6 + S-Adenosyl-L-methionine <=> Cobalt-precorrin 7 + S-Adenosyl-L-homocysteine + CO2 (R07774, EC 2.1.1.196). Catalysed by precorrin-6B C5,15-methyltransferase / cobalt-precorrin-6B C5,C15-methyltransferase: NIES4102_24710; cobalt-precorrin-6B (C15)-methyltransferase: NIES4102_09230.
(11) Cobalt-precorrin 7 <=> Cobalt-precorrin 8. Cobalt-precorrin 7 + S-Adenosyl-L-methionine <=> Cobalt-precorrin 8 + S-Adenosyl-L-homocysteine (R07775, EC 2.1.1.289). Catalysed by precorrin-6B C5,15-methyltransferase / cobalt-precorrin-6B C5,C15-methyltransferase: NIES4102_24710.
(12) Cobalt-precorrin 8 <=> Cobyrinate (R05814, EC 5.4.99.60). Catalysed by precorrin-8X/cobalt-precorrin-8 methylmutase: cobH (NIES4102_08650), cbiC2 (NIES4102_26350), corR (NIES4102_42590).
(13) Cobyrinate <=> Cob(II)yrinate a,c diamide. Cobyrinate + 2 L-Glutamine + 2 ATP + 2 H2O <=> Cob(II)yrinate a,c diamide + 2 L-Glutamate + 2 ADP + 2 Orthophosphate (R05815, EC 6.3.5.11). Catalysed by cobyrinic acid a,c-diamide synthase: NIES4102_02320.

Citrate cycle (TCA cycle, Krebs cycle) (module M00009, partly present):
(1) Acetyl-CoA + Oxaloacetate <=> Citrate. Reaction R00351 (NIES4102_12520), as in step 1 of module M00010.
(2) Citrate <=> Isocitrate. Reaction R01325 (acnB), as in step 2 of module M00010. Then: Reaction R01900 (acnB), as in step 2 of module M00010. Alternatively: Reaction R01324 (acnB), as in step 2 of module M00010.
(3) Isocitrate <=> 2-Oxoglutarate. Reaction R01899 (NIES4102_29530), as in step 3 of module M00010. Then: Reaction R00268 (NIES4102_29530), as in step 3 of module M00010. Alternatively: Reaction R00267 (NIES4102_29530), as in step 3 of module M00010.
(4) 2-Oxoglutarate + Enzyme N6-(lipoyl)lysine => [Dihydrolipoyllysine-residue succinyltransferase] S-succinyldihydrolipoyllysine. Reaction R00621 then R03316 or R01700. No gene is listed for this step.
(5) [Dihydrolipoyllysine-residue succinyltransferase] S-succinyldihydrolipoyllysine => Succinyl-CoA + Enzyme N6-(dihydrolipoyl)lysine. Reaction R02570. No gene is listed for this step.
(6) Enzyme N6-(dihydrolipoyl)lysine <=> Enzyme N6-(lipoyl)lysine. Enzyme N6-(dihydrolipoyl)lysine + NAD+ <=> Enzyme N6-(lipoyl)lysine + NADH + H+ (R07618, EC 1.8.1.4). Catalysed by dihydrolipoyl dehydrogenase: NIES4102_29720.
(7) Succinyl-CoA <=> Succinate. ATP + Succinate + CoA <=> ADP + Orthophosphate + Succinyl-CoA (R00405, EC 6.2.1.5). Catalysed by succinyl-CoA synthetase alpha subunit: NIES4102_10810; succinyl-CoA synthetase beta subunit: NIES4102_10800.
(8) Succinate <=> Fumarate. Quinone + Succinate <=> Hydroquinone + Fumarate (R02164, EC 1.3.5.1). Catalysed by succinate dehydrogenase flavoprotein subunit: sdhA (NIES4102_36100); succinate dehydrogenase iron-sulfur subunit: sdhB (NIES4102_22200); succinate dehydrogenase cytochrome b subunit: NIES4102_38660.
(9) Fumarate <=> (S)-Malate. Reaction R01082. No gene is listed for this step.
(10) (S)-Malate <=> Oxaloacetate. (S)-Malate + Quinone <=> Oxaloacetate + Hydroquinone (R00361, EC 1.1.5.4). Catalysed by malate dehydrogenase (quinone): NIES4102_22190.

Tetrahydrofolate biosynthesis, GTP => THF (module M00126, partly present):
(1) GTP <=> Formamidopyrimidine nucleoside triphosphate. Reaction R00428 (NIES4102_20130), as in step 1 of module M00988.
(2) Formamidopyrimidine nucleoside triphosphate <=> 2,5-Diaminopyrimidine nucleoside triphosphate. Reaction R05046 (NIES4102_20130), as in step 2 of module M00988.
(3) 2,5-Diaminopyrimidine nucleoside triphosphate <=> 2,5-Diamino-6-(5'-triphosphoryl-3',4'-trihydroxy-2'-oxopentyl)-amino-4-oxopyrimidine. Reaction R05048 (NIES4102_20130), as in step 3 of module M00988.
(4) 2,5-Diamino-6-(5'-triphosphoryl-3',4'-trihydroxy-2'-oxopentyl)-amino-4-oxopyrimidine <=> 7,8-Dihydroneopterin 3'-triphosphate. Reaction R04639 (NIES4102_20130), as in step 4 of module M00988.
(5) 7,8-Dihydroneopterin 3'-triphosphate <=> Dihydroneopterin phosphate. Reaction R04638. No gene is listed for this step.
(6) Dihydroneopterin phosphate <=> 7,8-Dihydroneopterin. Reaction R04621. No gene is listed for this step.
(7) 7,8-Dihydroneopterin <=> 6-(Hydroxymethyl)-7,8-dihydropterin. 7,8-Dihydroneopterin <=> Glycolaldehyde + 6-(Hydroxymethyl)-7,8-dihydropterin (R03504, EC 4.1.2.25). Catalysed by 7,8-dihydroneopterin aldolase/epimerase/oxygenase: NIES4102_10710.
(8) 6-(Hydroxymethyl)-7,8-dihydropterin <=> 6-Hydroxymethyl-7,8-dihydropterin diphosphate. ATP + 6-(Hydroxymethyl)-7,8-dihydropterin <=> AMP + 6-Hydroxymethyl-7,8-dihydropterin diphosphate (R03503, EC 2.7.6.3). Catalysed by 2-amino-4-hydroxy-6-hydroxymethyldihydropteridine diphosphokinase: NIES4102_00770.
(9) From the product of step 7: 6-(Hydroxymethyl)-7,8-dihydropterin <=> Dihydropteroate. 6-(Hydroxymethyl)-7,8-dihydropterin + 4-Aminobenzoate <=> Dihydropteroate + H2O (R03066, EC 2.5.1.15). Catalysed by dihydropteroate synthase: folP (NIES4102_37420).
(10) From the product of step 8: 6-Hydroxymethyl-7,8-dihydropterin diphosphate <=> Dihydropteroate. 6-Hydroxymethyl-7,8-dihydropterin diphosphate + 4-Aminobenzoate <=> Diphosphate + Dihydropteroate (R03067, EC 2.5.1.15). Catalysed by dihydropteroate synthase: folP.
(11) Dihydropteroate <=> Dihydrofolate. ATP + Dihydropteroate + L-Glutamate <=> ADP + Orthophosphate + Dihydrofolate (R02237, EC 6.3.2.12, 6.3.2.17). Catalysed by dihydrofolate synthase / folylpolyglutamate synthase: folC (NIES4102_21910).
(12) Dihydrofolate <=> Tetrahydrofolate. Reaction R00936 or R00939. No gene is listed for this step.

Histidine biosynthesis, PRPP => histidine (module M00026, partly present):
(1) 5-Phospho-alpha-D-ribose 1-diphosphate <=> 1-(5-Phospho-D-ribosyl)-ATP. 1-(5-Phospho-D-ribosyl)-ATP + Diphosphate <=> ATP + 5-Phospho-alpha-D-ribose 1-diphosphate (R01071, EC 2.4.2.17). Catalysed by ATP phosphoribosyltransferase: hisG (NIES4102_38120); ATP phosphoribosyltransferase regulatory subunit: NIES4102_13520.
(2) 1-(5-Phospho-D-ribosyl)-ATP <=> Phosphoribosyl-AMP. 1-(5-Phospho-D-ribosyl)-ATP + H2O <=> Phosphoribosyl-AMP + Diphosphate (R04035, EC 3.6.1.31). Catalysed by phosphoribosyl-AMP cyclohydrolase / phosphoribosyl-ATP pyrophosphohydrolase: hisIE (NIES4102_37780).
(3) Phosphoribosyl-AMP <=> 5-(5-Phospho-D-ribosylaminoformimino)-1-(5-phosphoribosyl)-imidazole-4-carboxamide. Phosphoribosyl-AMP + H2O <=> 5-(5-Phospho-D-ribosylaminoformimino)-1-(5-phosphoribosyl)-imidazole-4-carboxamide (R04037, EC 3.5.4.19). Catalysed by phosphoribosyl-AMP cyclohydrolase / phosphoribosyl-ATP pyrophosphohydrolase: hisIE.
(4) 5-(5-Phospho-D-ribosylaminoformimino)-1-(5-phosphoribosyl)-imidazole-4-carboxamide <=> N-(5'-Phospho-D-1'-ribulosylformimino)-5-amino-1-(5''-phospho-D-ribosyl)-4-imidazolecarboxamide (R04640, EC 5.3.1.16). Catalysed by phosphoribosylformimino-5-aminoimidazole carboxamide ribotide isomerase: hisA (NIES4102_11280).
(5) N-(5'-Phospho-D-1'-ribulosylformimino)-5-amino-1-(5''-phospho-D-ribosyl)-4-imidazolecarboxamide <=> D-erythro-1-(Imidazol-4-yl)glycerol 3-phosphate. N-(5'-Phospho-D-1'-ribulosylformimino)-5-amino-1-(5''-phospho-D-ribosyl)-4-imidazolecarboxamide + L-Glutamine <=> D-erythro-1-(Imidazol-4-yl)glycerol 3-phosphate + 1-(5'-Phosphoribosyl)-5-amino-4-imidazolecarboxamide + L-Glutamate (R04558, EC 4.3.2.10). Catalysed by imidazole glycerol-phosphate synthase subunit HisF: NIES4102_28370; imidazole glycerol-phosphate synthase subunit HisH: hisH (NIES4102_12260).
(6) D-erythro-1-(Imidazol-4-yl)glycerol 3-phosphate <=> 3-(Imidazol-4-yl)-2-oxopropyl phosphate. D-erythro-1-(Imidazol-4-yl)glycerol 3-phosphate <=> 3-(Imidazol-4-yl)-2-oxopropyl phosphate + H2O (R03457, EC 4.2.1.19). Catalysed by imidazoleglycerol-phosphate dehydratase: NIES4102_25850.
(7) 3-(Imidazol-4-yl)-2-oxopropyl phosphate <=> L-Histidinol phosphate. L-Histidinol phosphate + 2-Oxoglutarate <=> 3-(Imidazol-4-yl)-2-oxopropyl phosphate + L-Glutamate (R03243, EC 2.6.1.9). Catalysed by histidinol-phosphate aminotransferase: NIES4102_25370.
(8) L-Histidinol phosphate <=> L-Histidinol. Reaction R03013. No gene is listed for this step.
(9) L-Histidinol <=> L-Histidinal. L-Histidinol + NAD+ <=> L-Histidinal + NADH + H+ (R03012, EC 1.1.1.23). Catalysed by histidinol dehydrogenase: hisD (NIES4102_01770).
(10) L-Histidinal <=> L-Histidine. L-Histidinal + H2O + NAD+ <=> L-Histidine + NADH + H+ (R01163, EC 1.1.1.23). Catalysed by histidinol dehydrogenase: hisD.

Methionine salvage pathway (module M00034, partly present):
(1) L-Methionine <=> S-Adenosyl-L-methionine. Orthophosphate + Diphosphate + S-Adenosyl-L-methionine <=> ATP + L-Methionine + H2O (R00177, EC 2.5.1.6). Catalysed by S-adenosylmethionine synthetase: NIES4102_35980.
(2) S-Adenosyl-L-methionine <=> S-Adenosylmethioninamine. Reaction R00178 (NIES4102_36540), as in step 3 of module M00133.
(3) S-Adenosylmethioninamine <=> 5'-Methylthioadenosine. Reaction R01920 (NIES4102_26780), as in step 4 of module M00133.
(4) 5'-Methylthioadenosine <=> 5-Methylthio-D-ribose. Reaction R01401. No gene is listed for this step.
(5) 5-Methylthio-D-ribose <=> S-Methyl-5-thio-D-ribose 1-phosphate. Reaction R04143. No gene is listed for this step.
- Alternative to steps 4-5: 5'-Methylthioadenosine <=> S-Methyl-5-thio-D-ribose 1-phosphate. 5'-Methylthioadenosine + Orthophosphate <=> Adenine + S-Methyl-5-thio-D-ribose 1-phosphate (R01402, EC 2.4.2.28). Catalysed by 5'-methylthioadenosine phosphorylase: NIES4102_37740; purine-nucleoside/S-methyl-5'-thioadenosine phosphorylase / adenosine deaminase: NIES4102_10480.
(6) S-Methyl-5-thio-D-ribose 1-phosphate <=> S-Methyl-5-thio-D-ribulose 1-phosphate (R04420, EC 5.3.1.23). Catalysed by methylthioribose-1-phosphate isomerase: NIES4102_19820.
(7) S-Methyl-5-thio-D-ribulose 1-phosphate <=> 2,3-Diketo-5-methylthiopentyl-1-phosphate. S-Methyl-5-thio-D-ribulose 1-phosphate <=> 2,3-Diketo-5-methylthiopentyl-1-phosphate + H2O (R07392, EC 4.2.1.109). Catalysed by methylthioribulose-1-phosphate dehydratase: NIES4102_20020.
(8) 2,3-Diketo-5-methylthiopentyl-1-phosphate <=> 2-Hydroxy-3-keto-5-methylthiopentenyl-1-phosphate. Reaction R07393. No gene is listed for this step.
(9) 2-Hydroxy-3-keto-5-methylthiopentenyl-1-phosphate <=> 1,2-Dihydroxy-5-(methylthio)pent-1-en-3-one. 2-Hydroxy-3-keto-5-methylthiopentenyl-1-phosphate + H2O <=> 1,2-Dihydroxy-5-(methylthio)pent-1-en-3-one + Orthophosphate (R07394, EC 3.1.3.87). Catalysed by 2-hydroxy-3-keto-5-methylthiopentenyl-1-phosphate phosphatase: NIES4102_05890.
- Alternative to steps 8-9: 2,3-Diketo-5-methylthiopentyl-1-phosphate <=> 1,2-Dihydroxy-5-(methylthio)pent-1-en-3-one. 2,3-Diketo-5-methylthiopentyl-1-phosphate + H2O <=> 1,2-Dihydroxy-5-(methylthio)pent-1-en-3-one + Orthophosphate (R07395, EC 3.1.3.77). Catalysed by enolase-phosphatase E1: NIES4102_20030.
(10) 1,2-Dihydroxy-5-(methylthio)pent-1-en-3-one <=> 4-Methylthio-2-oxobutanoic acid. 1,2-Dihydroxy-5-(methylthio)pent-1-en-3-one + Oxygen <=> 4-Methylthio-2-oxobutanoic acid + Formate (R07364, EC 1.13.11.54). Catalysed by 1,2-dihydroxy-3-keto-5-methylthiopentene dioxygenase: NIES4102_03430.
(11) 4-Methylthio-2-oxobutanoic acid => L-Methionine. Reaction R07396 or R12507. No gene is listed for this step.

Photorespiration (module M00532, partly present):
(1) D-Ribulose 1,5-bisphosphate <=> 2-Phosphoglycolate + 3-Phospho-D-glycerate. D-Ribulose 1,5-bisphosphate + Oxygen <=> 3-Phospho-D-glycerate + 2-Phosphoglycolate (R03140, EC 4.1.1.39). Catalysed by ribulose-bisphosphate carboxylase large chain: rbcL; ribulose-bisphosphate carboxylase small chain: rbcS.
(2) 2-Phosphoglycolate <=> Glycolate. 2-Phosphoglycolate + H2O <=> Glycolate + Orthophosphate (R01334, EC 3.1.3.18). Catalysed by phosphoglycolate phosphatase: NIES4102_11620, NIES4102_35970.
(3) Glycolate + Oxygen <=> Glyoxylate + Hydrogen peroxide (R00475, EC 1.1.3.15). Catalysed by glycolate dehydrogenase FAD-linked subunit: NIES4102_34760; glycolate dehydrogenase FAD-binding subunit: NIES4102_01920; glycolate dehydrogenase iron-sulfur subunit: glcF (NIES4102_01930).
(4) Hydrogen peroxide => Oxygen. 2 Hydrogen peroxide <=> Oxygen + 2 H2O (R00009, EC 1.11.1.6). Catalysed by catalase: NIES4102_17170.
(5) From the product of step 3: Glyoxylate + L-Glutamate <=> 2-Oxoglutarate + Glycine. Glycine + 2-Oxoglutarate <=> Glyoxylate + L-Glutamate (R00372, EC 2.6.1.44). Catalysed by alanine-glyoxylate transaminase / serine-glyoxylate transaminase / serine-pyruvate transaminase: NIES4102_00350.
- Alternative to step 5: Glyoxylate <=> Glycine. L-Alanine + Glyoxylate <=> Pyruvate + Glycine (R00369, EC 2.6.1.44). Catalysed by alanine-glyoxylate transaminase / serine-glyoxylate transaminase / serine-pyruvate transaminase: NIES4102_00350.
(6) Glycine <=> L-Serine. 5,10-Methylenetetrahydrofolate + Glycine + H2O <=> Tetrahydrofolate + L-Serine (R00945, EC 2.1.2.1). Catalysed by glycine hydroxymethyltransferase: NIES4102_37350.
(7) L-Serine + Glyoxylate <=> Hydroxypyruvate + Glycine (R00588, EC 2.6.1.45). Catalysed by alanine-glyoxylate transaminase / serine-glyoxylate transaminase / serine-pyruvate transaminase: NIES4102_00350.
(8) Hydroxypyruvate <=> D-Glycerate. Reaction R01388 or R01392. No gene is listed for this step.
(9) D-Glycerate <=> 3-Phospho-D-glycerate. ATP + D-Glycerate <=> ADP + 3-Phospho-D-glycerate (R01514, EC 2.7.1.31). Catalysed by D-glycerate 3-kinase: NIES4102_26180.
(10) From the product of step 7: Glycine <=> Ammonia. Reaction R01221 (NIES4102_10350, NIES4102_29720, NIES4102_24610, NIES4102_10360), as in step 4 of module M00621.

Cobalamin biosynthesis, aerobic, uroporphyrinogen III => precorrin 2 => cobyrinate a,c-diamide (module M00925, partly present):
(1) Uroporphyrinogen III <=> Precorrin 2. Reaction R03194 (NIES4102_06090, NIES4102_06360), as in step 1 of module M00924.
(2) Precorrin 2 <=> Precorrin 3A. S-Adenosyl-L-methionine + Precorrin 2 <=> S-Adenosyl-L-homocysteine + Precorrin 3A + H+ (R03948, EC 2.1.1.130). Catalysed by precorrin-2/cobalt-factor-2 C20-methyltransferase: NIES4102_08660.
(3) Precorrin 3A <=> Precorrin 3B. Reaction R05217. No gene is listed for this step.
(4) Precorrin 3B <=> Precorrin 4. S-Adenosyl-L-methionine + Precorrin 3B <=> S-Adenosyl-L-homocysteine + Precorrin 4 (R05180, EC 2.1.1.131). Catalysed by cobalt-precorrin 5A hydrolase / cobalt-factor III methyltransferase / precorrin-3B C17-methyltransferase: NIES4102_18480.
(5) Precorrin 4 <=> Precorrin 5. S-Adenosyl-L-methionine + Precorrin 4 <=> S-Adenosyl-L-homocysteine + Precorrin 5 (R05181, EC 2.1.1.133). Catalysed by precorrin-4/cobalt-precorrin-4 C11-methyltransferase: NIES4102_27040.
(6) Precorrin 5 <=> Precorrin 6X. Reaction R05219. No gene is listed for this step.
(7) Precorrin 6X <=> Precorrin 6Y. Precorrin 6Y + NADP+ <=> Precorrin 6X + NADPH + H+ (R05150, EC 1.3.1.54). Catalysed by precorrin-6A/cobalt-precorrin-6A reductase: NIES4102_08680.
(8) Precorrin 6Y <=> Precorrin 8X. 2 S-Adenosyl-L-methionine + Precorrin 6Y <=> 2 S-Adenosyl-L-homocysteine + Precorrin 8X + CO2 (R05149, EC 2.1.1.132). Catalysed by precorrin-6B C5,15-methyltransferase / cobalt-precorrin-6B C5,C15-methyltransferase: NIES4102_24710.
(9) Precorrin 8X <=> Hydrogenobyrinate (R05177, EC 5.4.99.61). Catalysed by precorrin-8X/cobalt-precorrin-8 methylmutase: cobH, cbiC2, corR.
(10) Hydrogenobyrinate <=> Hydrogenobyrinate a,c diamide. Hydrogenobyrinate + 2 L-Glutamine + 2 ATP + 2 H2O <=> Hydrogenobyrinate a,c diamide + 2 Orthophosphate + 2 L-Glutamate + 2 ADP (R05224, EC 6.3.5.9). Catalysed by cobyrinic acid a,c-diamide synthase: NIES4102_02320.
(11) Hydrogenobyrinate a,c diamide <=> Cob(II)yrinate a,c diamide. Hydrogenobyrinate a,c diamide + Cobalt ion + ATP + H2O <=> Cob(II)yrinate a,c diamide + Orthophosphate + ADP + H+ (R05227, EC 6.6.1.2). Catalysed by cobaltochelatase CobN: cobN (NIES4102_13890).

Riboflavin biosynthesis, plants and bacteria, GTP => riboflavin/FMN/FAD (module M00125, partly present):
(1) GTP <=> 2,5-Diamino-6-(5-phospho-D-ribosylamino)pyrimidin-4(3H)-one. GTP + 4 H2O <=> Formate + 2,5-Diamino-6-(5-phospho-D-ribosylamino)pyrimidin-4(3H)-one + 2 Orthophosphate (R00425, EC 3.5.4.25). Catalysed by 3,4-dihydroxy 2-butanone 4-phosphate synthase / GTP cyclohydrolase II: NIES4102_37550.
(2) 2,5-Diamino-6-(5-phospho-D-ribosylamino)pyrimidin-4(3H)-one <=> 5-Amino-6-(5'-phosphoribosylamino)uracil. 2,5-Diamino-6-(5-phospho-D-ribosylamino)pyrimidin-4(3H)-one + H2O <=> 5-Amino-6-(5'-phosphoribosylamino)uracil + Ammonia (R03459, EC 3.5.4.26). Catalysed by diaminohydroxyphosphoribosylaminopyrimidine deaminase / 5-amino-6-(5-phosphoribosylamino)uracil reductase: NIES4102_17750.
(3) 5-Amino-6-(5'-phosphoribosylamino)uracil <=> 5-Amino-6-(5'-phospho-D-ribitylamino)uracil. 5-Amino-6-(5'-phospho-D-ribitylamino)uracil + NADP+ <=> 5-Amino-6-(5'-phosphoribosylamino)uracil + NADPH + H+ (R03458, EC 1.1.1.193). Catalysed by diaminohydroxyphosphoribosylaminopyrimidine deaminase / 5-amino-6-(5-phosphoribosylamino)uracil reductase: NIES4102_17750.
(4) 5-Amino-6-(5'-phospho-D-ribitylamino)uracil <=> 5-Amino-6-(1-D-ribitylamino)uracil. Reaction R07280. No gene is listed for this step.
(5) New starting compound: D-Ribulose 5-phosphate <=> L-3,4-Dihydroxybutan-2-one 4-phosphate. D-Ribulose 5-phosphate <=> L-3,4-Dihydroxybutan-2-one 4-phosphate + Formate (R07281, EC 4.1.99.12). Catalysed by 3,4-dihydroxy 2-butanone 4-phosphate synthase / GTP cyclohydrolase II: NIES4102_37550.
(6) 5-Amino-6-(1-D-ribitylamino)uracil + L-3,4-Dihydroxybutan-2-one 4-phosphate <=> 6,7-Dimethyl-8-(D-ribityl)lumazine. 5-Amino-6-(1-D-ribitylamino)uracil + L-3,4-Dihydroxybutan-2-one 4-phosphate <=> 6,7-Dimethyl-8-(D-ribityl)lumazine + 2 H2O + Orthophosphate (R04457, EC 2.5.1.78). Catalysed by 6,7-dimethyl-8-ribityllumazine synthase: NIES4102_25750.
(7) 6,7-Dimethyl-8-(D-ribityl)lumazine <=> Riboflavin. 2 6,7-Dimethyl-8-(D-ribityl)lumazine <=> Riboflavin + 5-Amino-6-(1-D-ribitylamino)uracil (R00066, EC 2.5.1.9). Catalysed by riboflavin synthase: NIES4102_16380.
(8) Riboflavin <=> FMN. ATP + Riboflavin <=> ADP + FMN (R00549, EC 2.7.1.26). Catalysed by riboflavin kinase / FMN adenylyltransferase: NIES4102_34510.
(9) FMN <=> FAD. ATP + FMN <=> Diphosphate + FAD (R00161, EC 2.7.7.2). Catalysed by riboflavin kinase / FMN adenylyltransferase: NIES4102_34510.

Cobalamin biosynthesis, cobyrinate a,c-diamide => cobalamin (module M00122, partly present):
(1) Cob(II)yrinate a,c diamide <=> Adenosyl cobyrinate a,c diamide. 2 ATP + 2 Cob(II)yrinate a,c diamide + [Reduced NADPH---hemoprotein reductase] <=> 2 Triphosphate + 2 Adenosyl cobyrinate a,c diamide + [Oxidized NADPH---hemoprotein reductase] (R12184, EC 2.5.1.17). Catalysed by cob(I)alamin adenosyltransferase: NIES4102_30300.
(2) Adenosyl cobyrinate a,c diamide <=> Adenosyl cobyrinate hexaamide. Adenosyl cobyrinate a,c diamide + 4 L-Glutamine + 4 ATP + 4 H2O <=> Adenosyl cobyrinate hexaamide + 4 L-Glutamate + 4 Orthophosphate + 4 ADP (R05225, EC 6.3.5.10). Catalysed by adenosylcobyric acid synthase: NIES4102_03810.
(3) Adenosyl cobyrinate hexaamide <=> Adenosyl cobinamide. ATP + Adenosyl cobyrinate hexaamide + (R)-1-Aminopropan-2-ol <=> ADP + Orthophosphate + Adenosyl cobinamide (R07302, EC 6.3.1.10). Catalysed by adenosylcobinamide-phosphate synthase: NIES4102_05580.
(4) Adenosyl cobinamide <=> Adenosyl cobinamide phosphate. Adenosyl cobinamide + ATP <=> Adenosyl cobinamide phosphate + ADP (R05221, EC 2.7.1.156). Catalysed by adenosylcobinamide kinase / adenosylcobinamide-phosphate guanylyltransferase: cobP (NIES4102_05380). Alternatively: Adenosyl cobinamide + GTP <=> Adenosyl cobinamide phosphate + GDP (R06558, EC 2.7.1.156). Catalysed by adenosylcobinamide kinase / adenosylcobinamide-phosphate guanylyltransferase: cobP.
- Alternative to steps 3-4: Adenosyl cobyrinate hexaamide <=> Adenosyl cobinamide phosphate. Adenosyl cobyrinate hexaamide + D-1-Aminopropan-2-ol O-phosphate + ATP <=> Adenosyl cobinamide phosphate + ADP + Orthophosphate (R06529, EC 6.3.1.10). Catalysed by adenosylcobinamide-phosphate synthase: NIES4102_05580.
(5) Adenosyl cobinamide phosphate <=> Adenosine-GDP-cobinamide. Adenosyl cobinamide phosphate + GTP <=> Adenosine-GDP-cobinamide + Diphosphate (R05222, EC 2.7.7.62). Catalysed by adenosylcobinamide kinase / adenosylcobinamide-phosphate guanylyltransferase: cobP.
(6) New starting compound: Dimethylbenzimidazole <=> N1-(5-Phospho-alpha-D-ribosyl)-5,6-dimethylbenzimidazole. Reaction R04148. No gene is listed for this step.
(7) N1-(5-Phospho-alpha-D-ribosyl)-5,6-dimethylbenzimidazole <=> alpha-Ribazole. Reaction R04594. No gene is listed for this step.
(8) Adenosine-GDP-cobinamide + alpha-Ribazole <=> Cobamide coenzyme. Cobamide coenzyme + GMP <=> Adenosine-GDP-cobinamide + alpha-Ribazole (R05223, EC 2.7.8.26). Catalysed by adenosylcobinamide-GDP ribazoletransferase: NIES4102_01850.

Pimeloyl-ACP biosynthesis, BioC-BioH pathway, malonyl-ACP => pimeloyl-ACP (module M00572, partly present):
(1) Malonyl-[acyl-carrier protein] <=> Malonyl-[acp] methyl ester. Reaction R09543. No gene is listed for this step.
(2) Malonyl-[acp] methyl ester <=> 3-Ketoglutaryl-[acp] methyl ester. Malonyl-[acp] methyl ester + Malonyl-[acyl-carrier protein] <=> 3-Ketoglutaryl-[acp] methyl ester + CO2 + Acyl-carrier protein (R10115, EC 2.3.1.179). Catalysed by 3-oxoacyl-[acyl-carrier-protein] synthase II: NIES4102_11520, NIES4102_36700.
(3) 3-Ketoglutaryl-[acp] methyl ester <=> 3-Hydroxyglutaryl-[acp] methyl ester. 3-Ketoglutaryl-[acp] methyl ester + NADPH + H+ <=> 3-Hydroxyglutaryl-[acp] methyl ester + NADP+ (R10116, EC 1.1.1.100). Catalysed by 3-oxoacyl-[acyl-carrier protein] reductase: NIES4102_10910.
(4) 3-Hydroxyglutaryl-[acp] methyl ester <=> Enoylglutaryl-[acp] methyl ester. 3-Hydroxyglutaryl-[acp] methyl ester <=> Enoylglutaryl-[acp] methyl ester + H2O (R10117, EC 4.2.1.59). Catalysed by 3-hydroxyacyl-[acyl-carrier-protein] dehydratase: fabZ.
(5) Enoylglutaryl-[acp] methyl ester <=> Glutaryl-[acp] methyl ester. Enoylglutaryl-[acp] methyl ester + NADPH + H+ <=> Glutaryl-[acp] methyl ester + NADP+ (R10118, EC 1.3.1.10). Catalysed by enoyl-[acyl-carrier protein] reductase I: NIES4102_25860.
(6) Glutaryl-[acp] methyl ester <=> 3-Ketopimeloyl-[acp] methyl ester. Glutaryl-[acp] methyl ester + Malonyl-[acyl-carrier protein] <=> 3-Ketopimeloyl-[acp] methyl ester + CO2 + Acyl-carrier protein (R10119, EC 2.3.1.179). Catalysed by 3-oxoacyl-[acyl-carrier-protein] synthase II: NIES4102_11520, NIES4102_36700.
(7) 3-Ketopimeloyl-[acp] methyl ester <=> 3-Hydroxypimeloyl-[acp] methyl ester. 3-Ketopimeloyl-[acp] methyl ester + NADPH + H+ <=> 3-Hydroxypimeloyl-[acp] methyl ester + NADP+ (R10120, EC 1.1.1.100). Catalysed by 3-oxoacyl-[acyl-carrier protein] reductase: NIES4102_10910.
(8) 3-Hydroxypimeloyl-[acp] methyl ester <=> Enoylpimeloyl-[acp] methyl ester. 3-Hydroxypimeloyl-[acp] methyl ester <=> Enoylpimeloyl-[acp] methyl ester + H2O (R10121, EC 4.2.1.59). Catalysed by 3-hydroxyacyl-[acyl-carrier-protein] dehydratase: fabZ.
(9) Enoylpimeloyl-[acp] methyl ester <=> Pimeloyl-[acyl-carrier protein] methyl ester. Enoylpimeloyl-[acp] methyl ester + NADPH + H+ <=> Pimeloyl-[acyl-carrier protein] methyl ester + NADP+ (R10122, EC 1.3.1.10). Catalysed by enoyl-[acyl-carrier protein] reductase I: NIES4102_25860.
(10) Pimeloyl-[acyl-carrier protein] methyl ester <=> Pimeloyl-[acyl-carrier protein]. Reaction R09725. No gene is listed for this step.

Shikimate pathway, phosphoenolpyruvate + erythrose-4P => chorismate (module M00022, partly present):
(1) Phosphoenolpyruvate + D-Erythrose 4-phosphate <=> 2-Dehydro-3-deoxy-D-arabino-heptonate 7-phosphate. Phosphoenolpyruvate + D-Erythrose 4-phosphate + H2O <=> 2-Dehydro-3-deoxy-D-arabino-heptonate 7-phosphate + Orthophosphate (R01826, EC 2.5.1.54). Catalysed by 3-deoxy-7-phosphoheptulonate synthase: NIES4102_34340; 3-deoxy-7-phosphoheptulonate synthase: NIES4102_04880.
(2) 2-Dehydro-3-deoxy-D-arabino-heptonate 7-phosphate <=> 3-Dehydroquinate. 2-Dehydro-3-deoxy-D-arabino-heptonate 7-phosphate <=> 3-Dehydroquinate + Orthophosphate (R03083, EC 4.2.3.4). Catalysed by 3-dehydroquinate synthase: NIES4102_20260.
(3) 3-Dehydroquinate <=> 3-Dehydroshikimate. 3-Dehydroquinate <=> 3-Dehydroshikimate + H2O (R03084, EC 4.2.1.10). Catalysed by 3-dehydroquinate dehydratase II: NIES4102_30540.
(4) 3-Dehydroshikimate <=> Shikimate. Reaction R02413. No gene is listed for this step.
(5) Shikimate <=> Shikimate 3-phosphate. ATP + Shikimate <=> ADP + Shikimate 3-phosphate (R02412, EC 2.7.1.71). Catalysed by shikimate kinase: aroK (NIES4102_24050).
(6) Shikimate 3-phosphate <=> 5-O-(1-Carboxyvinyl)-3-phosphoshikimate. Phosphoenolpyruvate + Shikimate 3-phosphate <=> Orthophosphate + 5-O-(1-Carboxyvinyl)-3-phosphoshikimate (R03460, EC 2.5.1.19). Catalysed by 3-phosphoshikimate 1-carboxyvinyltransferase: aroA (NIES4102_36220).
